Carbapenem biosynthesis - Proteus mirabilis CYPV1
KEGG pathway pvl00332
Organism: Proteus mirabilis CYPV1 (Prokaryotes > Bacteria > Enterobacteria > Proteus)
Projected from a reference pathway through KEGG orthologs, so not all of it need apply to this organism.
Only part of this genome's gene assignments is listed here.
Class: Metabolism > Biosynthesis of other secondary metabolites

[Reactions]
* L-Glutamate => L-Glutamyl 5-phosphate. ATP + L-Glutamate <=> ADP + L-Glutamyl 5-phosphate (R00239, EC 2.7.2.11). Catalysed by glutamate 5-kinase: AOB99_04565.
* L-Glutamyl 5-phosphate => L-Glutamate 5-semialdehyde. L-Glutamate 5-semialdehyde + Orthophosphate + NADP+ <=> L-Glutamyl 5-phosphate + NADPH + H+ (R03313, EC 1.2.1.41). Catalysed by glutamate-5-semialdehyde dehydrogenase: AOB99_04570.
